AGORA2 Sarcina nov ERR2230149: Fatty acid synthesis
Organism: Sarcina nov ERR2230149
87 reactions and 8 genes.

1. 3-oxoacyl-[acyl-carrier-protein] synthase (n-C10:0), EC 2.3.1.41
   H+ + Malonyl-[acyl-carrier protein] + Octanoyl-ACP (n-C8:0ACP) => 3-Oxodecanoyl-[acyl-carrier protein] + acyl carrier protein + CO2  (cytosol)
   Genes: ERR2230149.contigs.RAST.CDS.1880 and ERR2230149.contigs.RAST.CDS.1877
   MetaNetX MNXR81380

2. 3-oxoacyl-[acyl-carrier-protein] reductase (n-C10:0), EC 1.1.1.100
   3-Oxodecanoyl-[acyl-carrier protein] + H+ + NADPH <=> (R)-3-Hydroxydecanoyl-[acyl-carrier protein] + NADP+  (cytosol)
   Genes: ERR2230149.contigs.RAST.CDS.1879 or ERR2230149.contigs.RAST.CDS.1705 or ERR2230149.contigs.RAST.CDS.2712
   MetaNetX MNXR68183

3. 10-methyl-undecanoyl-ACPmalonyl-[acyl-carrier-protein] C-acyltransferase (decarboxylating), EC 2.3.1.41
   10-methyl-undecanoyl-ACP + H+ + Malonyl-[acyl-carrier protein] => 12-methyl-3-oxo-tridecanoyl-ACP + acyl carrier protein + CO2  (cytosol)
   Genes: ERR2230149.contigs.RAST.CDS.1877 and ERR2230149.contigs.RAST.CDS.1880
   MetaNetX MNXR47572

4. 12-methyl-3-oxo-tridecanoyl-ACPNADP+ oxidoreductase, EC 1.1.1.100
   12-methyl-3-oxo-tridecanoyl-ACP + H+ + NADPH <=> 12-methyl-3-hydroxy-tridecanoyl-ACP + NADP+  (cytosol)
   Genes: ERR2230149.contigs.RAST.CDS.2712 or ERR2230149.contigs.RAST.CDS.1705 or ERR2230149.contigs.RAST.CDS.1879
   MetaNetX MNXR27700

5. 3-oxoacyl-[acyl-carrier-protein] synthase (n-C12:0), EC 2.3.1.41
   Decanoyl-ACP (n-C10:0ACP) + H+ + Malonyl-[acyl-carrier protein] => 3-Oxododecanoyl-[acyl-carrier protein] + acyl carrier protein + CO2  (cytosol)
   Genes: ERR2230149.contigs.RAST.CDS.1877 and ERR2230149.contigs.RAST.CDS.1880
   MetaNetX MNXR81381

6. 3-oxoacyl-[acyl-carrier-protein] reductase (n-C12:0), EC 1.1.1.100
   3-Oxododecanoyl-[acyl-carrier protein] + H+ + NADPH <=> (R)-3-Hydroxydodecanoyl-[acyl-carrier protein] + NADP+  (cytosol)
   Genes: ERR2230149.contigs.RAST.CDS.1879 or ERR2230149.contigs.RAST.CDS.1705 or ERR2230149.contigs.RAST.CDS.2712
   MetaNetX MNXR68184

7. 12-methyl-tridecanoyl-ACPmalonyl-[acyl-carrier-protein] C-acyltransferase (decarboxylating), EC 2.3.1.41
   12-methyl-tridecanoyl-ACP + H+ + Malonyl-[acyl-carrier protein] => 14-methyl-3-oxo-pentadecanoyl-ACP + acyl carrier protein + CO2  (cytosol)
   Genes: ERR2230149.contigs.RAST.CDS.1880 and ERR2230149.contigs.RAST.CDS.1877
   MetaNetX MNXR47573

8. 14-methyl-3-oxo-pentadecanoyl-ACPNADP+ oxidoreductase, EC 1.1.1.100
   14-methyl-3-oxo-pentadecanoyl-ACP + H+ + NADPH <=> 14-methyl-3-hydroxy-pentadecanoyl-ACP + NADP+  (cytosol)
   Genes: ERR2230149.contigs.RAST.CDS.2712 or ERR2230149.contigs.RAST.CDS.1705 or ERR2230149.contigs.RAST.CDS.1879
   MetaNetX MNXR27704

9. 3-oxoacyl-[acyl-carrier-protein] synthase (n-C14:0), EC 2.3.1.41
   Dodecanoyl-ACP (n-C12:0ACP) + H+ + Malonyl-[acyl-carrier protein] => 3-Oxotetradecanoyl-[acyl-carrier protein] + acyl carrier protein + CO2  (cytosol)
   Genes: ERR2230149.contigs.RAST.CDS.1877 and ERR2230149.contigs.RAST.CDS.1880
   MetaNetX MNXR81382

10. 3-oxoacyl-[acyl-carrier-protein] reductase (n-C14:0), EC 1.1.1.100
   3-Oxotetradecanoyl-[acyl-carrier protein] + H+ + NADPH <=> (R)-3-Hydroxytetradecanoyl-[acyl-carrier protein] + NADP+  (cytosol)
   Genes: ERR2230149.contigs.RAST.CDS.2712 or ERR2230149.contigs.RAST.CDS.1879 or ERR2230149.contigs.RAST.CDS.1705
   MetaNetX MNXR68185

11. 3-oxoacyl-[acyl-carrier-protein] synthase (n-C16:0), EC 2.3.1.41
   H+ + Malonyl-[acyl-carrier protein] + Myristoyl-ACP (n-C14:0ACP) => 3-Oxohexadecanoyl-[acyl-carrier protein] + acyl carrier protein + CO2  (cytosol)
   Genes: ERR2230149.contigs.RAST.CDS.1880 and ERR2230149.contigs.RAST.CDS.1877
   MetaNetX MNXR81383

12. 3-oxoacyl-[acyl-carrier-protein] reductase (n-C16:0), EC 1.1.1.100
   3-Oxohexadecanoyl-[acyl-carrier protein] + H+ + NADPH <=> R-3-hydroxypalmitoyl-[acyl-carrier protein] + NADP+  (cytosol)
   Genes: ERR2230149.contigs.RAST.CDS.1879 or ERR2230149.contigs.RAST.CDS.1705 or ERR2230149.contigs.RAST.CDS.2712
   MetaNetX MNXR68186

13. 3-oxoacyl-[acyl-carrier-protein] synthase (n-C18:0), EC 2.3.1.41
   H+ + Malonyl-[acyl-carrier protein] + Palmitoyl-ACP (n-C16:0ACP) => 3-Oxooctadecanoyl-[acyl-carrier protein] + acyl carrier protein + CO2  (cytosol)
   Genes: ERR2230149.contigs.RAST.CDS.1877 and ERR2230149.contigs.RAST.CDS.1880
   MetaNetX MNXR79893

14. 3-oxoacyl-[acyl-carrier-protein] reductase (n-C18:0), EC 1.1.1.100
   3-Oxooctadecanoyl-[acyl-carrier protein] + H+ + NADPH <=> (R)-3-Hydroxyoctadecanoyl-[acyl-carrier protein] + NADP+  (cytosol)
   Genes: ERR2230149.contigs.RAST.CDS.1879 or ERR2230149.contigs.RAST.CDS.1705 or ERR2230149.contigs.RAST.CDS.2712
   MetaNetX MNXR27735

15. 2-methylpropionyl-ACPmalonyl-[acyl-carrier-protein] C-acyltransferase (decarboxylating), EC 2.3.1.41
   2-methylpropionyl-ACP,isobutyryl-ACP + H+ + Malonyl-[acyl-carrier protein] => 4-methyl-3-oxo-pentanoyl-ACP + acyl carrier protein + CO2  (cytosol)
   Genes: ERR2230149.contigs.RAST.CDS.1877 and ERR2230149.contigs.RAST.CDS.1880
   MetaNetX MNXR47568

16. 4-methyl-3-oxo-pentanoyl-ACPNADP+ oxidoreductase, EC 1.1.1.100
   4-methyl-3-oxo-pentanoyl-ACP + H+ + NADPH <=> 4-methyl-3-hydroxy-pentanoyl-ACP + NADP+  (cytosol)
   Genes: ERR2230149.contigs.RAST.CDS.2712 or ERR2230149.contigs.RAST.CDS.1705 or ERR2230149.contigs.RAST.CDS.1879
   MetaNetX MNXR27684

17. 3-methylbutanoyl-ACPmalonyl-[acyl-carrier-protein] C-acyltransferase (decarboxylating), EC 2.3.1.41
   3-methylbutanoyl-ACP,isovaleryl-ACP + H+ + Malonyl-[acyl-carrier protein] => 5-methyl-3-oxo-hexanoyl-ACP + acyl carrier protein + CO2  (cytosol)
   Genes: ERR2230149.contigs.RAST.CDS.1880 and ERR2230149.contigs.RAST.CDS.1877
   MetaNetX MNXR47561

18. 5-methyl-3-oxo-hexanoyl-ACPNADP+ oxidoreductase, EC 1.1.1.100
   5-methyl-3-oxo-hexanoyl-ACP + H+ + NADPH <=> 5-methyl-3-hydroxy-hexanoyl-ACP + NADP+  (cytosol)
   Genes: ERR2230149.contigs.RAST.CDS.1705 or ERR2230149.contigs.RAST.CDS.1879 or ERR2230149.contigs.RAST.CDS.2712
   MetaNetX MNXR27659

19. 5-methyl-3-hydroxy-hexanoyl-ACP hydro-lyase, EC 4.2.1.59
   5-methyl-3-hydroxy-hexanoyl-ACP => 5-methyl-trans-hex-2-enoyl-ACP + H2O  (cytosol)
   MetaNetX MNXR27660

20. 5mthex2eACP[c][e]:nad[c]P+ oxidoreductase (A-specific), EC 1.3.1.10
   5-methyl-trans-hex-2-enoyl-ACP + H+ + NADPH => 5-methyl-hexanoyl-ACP + NADP+  (cytosol)
   MetaNetX MNXR27661

21. 5-methyl-hexanoyl-ACPmalonyl-[acyl-carrier-protein] C-acyltransferase (decarboxylating), EC 2.3.1.41
   5-methyl-hexanoyl-ACP + H+ + Malonyl-[acyl-carrier protein] => 7-methyl-3-oxo-octanoyl-ACP + acyl carrier protein + CO2  (cytosol)
   Genes: ERR2230149.contigs.RAST.CDS.1880 and ERR2230149.contigs.RAST.CDS.1877
   MetaNetX MNXR47562

22. 7-methyl-3-oxo-octanoyl-ACPNADP+ oxidoreductase, EC 1.1.1.100
   7-methyl-3-oxo-octanoyl-ACP + H+ + NADPH <=> 7-methyl-3-hydroxy-octanoyl-ACP + NADP+  (cytosol)
   Genes: ERR2230149.contigs.RAST.CDS.1879 or ERR2230149.contigs.RAST.CDS.1705 or ERR2230149.contigs.RAST.CDS.2712
   MetaNetX MNXR27663

23. 7-methyl-3-hydroxy-octanoyl-ACP hydro-lyase, EC 4.2.1.59
   7-methyl-3-hydroxy-octanoyl-ACP => 7-methyl-trans-oct-2-enoyl-ACP + H2O  (cytosol)
   MetaNetX MNXR27664

24. 7mtoct2eACP[c][e]:nad[c]P+ oxidoreductase (A-specific), EC 1.3.1.10
   7-methyl-trans-oct-2-enoyl-ACP + H+ + NADPH => 7-methyl-octanoyl-ACP + NADP+  (cytosol)
   MetaNetX MNXR27665

25. 7-methyl-octanoyl-ACPmalonyl-[acyl-carrier-protein] C-acyltransferase (decarboxylating), EC 2.3.1.41
   7-methyl-octanoyl-ACP + H+ + Malonyl-[acyl-carrier protein] => 9-methyl-3-oxo-decanoyl-ACP + acyl carrier protein + CO2  (cytosol)
   Genes: ERR2230149.contigs.RAST.CDS.1880 and ERR2230149.contigs.RAST.CDS.1877
   MetaNetX MNXR47563

26. 9-methyl-3-oxo-decanoyl-ACPNADP+ oxidoreductase, EC 1.1.1.100
   9-methyl-3-oxo-decanoyl-ACP + H+ + NADPH <=> 9-methyl-3-hydroxy-decanoyl-ACP + NADP+  (cytosol)
   Genes: ERR2230149.contigs.RAST.CDS.1879 or ERR2230149.contigs.RAST.CDS.1705 or ERR2230149.contigs.RAST.CDS.2712
   MetaNetX MNXR27667

27. 9-methyl-3-hydroxy-decanoyl-ACP hydro-lyase, EC 4.2.1.59
   9-methyl-3-hydroxy-decanoyl-ACP => 9-methyl-trans-dec-2-enoyl-ACP + H2O  (cytosol)
   MetaNetX MNXR27668

28. 9mtdec2eACP[c][e]:nad[c]P+ oxidoreductase (A-specific, EC 1.3.1.10
   9-methyl-trans-dec-2-enoyl-ACP + H+ + NADPH => 9-methyl-decanoyl-ACP + NADP+  (cytosol)
   MetaNetX MNXR27669

29. 9-methyl-decanoyl-ACPmalonyl-[acyl-carrier-protein] C-acyltransferase (decarboxylating), EC 2.3.1.41
   9-methyl-decanoyl-ACP + H+ + Malonyl-[acyl-carrier protein] => 11-methyl-3-oxo-dodecanoyl-ACP + acyl carrier protein + CO2  (cytosol)
   Genes: ERR2230149.contigs.RAST.CDS.1877 and ERR2230149.contigs.RAST.CDS.1880
   MetaNetX MNXR47564

30. 11-methyl-3-oxo-dodecanoyl-ACPNADP+ oxidoreductase, EC 1.1.1.100
   11-methyl-3-oxo-dodecanoyl-ACP + H+ + NADPH <=> 11-methyl-3-hydroxy-dodecanoyl-ACP + NADP+  (cytosol)
   Genes: ERR2230149.contigs.RAST.CDS.1705 or ERR2230149.contigs.RAST.CDS.1879 or ERR2230149.contigs.RAST.CDS.2712
   MetaNetX MNXR27671

31. 11-methyl-3-hydroxy-dodecanoyl-ACP hydro-lyase, EC 4.2.1.59
   11-methyl-3-hydroxy-dodecanoyl-ACP => 11-methyl-trans-dodec-2-enoyl-ACP + H2O  (cytosol)
   MetaNetX MNXR27672

32. 11mtddec2eACP[c][e]:nad[c]P+ oxidoreductase (A-specific), EC 1.3.1.10
   11-methyl-trans-dodec-2-enoyl-ACP + H+ + NADPH => 11-methyl-dodecanoyl-ACP + NADP+  (cytosol)
   MetaNetX MNXR27673

33. 11-methyl-dodecanoyl-ACPmalonyl-[acyl-carrier-protein] C-acyltransferase (decarboxylating), EC 2.3.1.41
   11-methyl-dodecanoyl-ACP + H+ + Malonyl-[acyl-carrier protein] => 13-methyl-3-oxo-tetra-decanoyl-ACP + acyl carrier protein + CO2  (cytosol)
   Genes: ERR2230149.contigs.RAST.CDS.1880 and ERR2230149.contigs.RAST.CDS.1877
   MetaNetX MNXR47565

34. 13-methyl-3-oxo-tetra-decanoyl-ACPNADP+ oxidoreductase, EC 1.1.1.100
   13-methyl-3-oxo-tetra-decanoyl-ACP + H+ + NADPH <=> 13-methyl-3-hydroxy-tetra-decanoyl-ACP + NADP+  (cytosol)
   Genes: ERR2230149.contigs.RAST.CDS.1705 or ERR2230149.contigs.RAST.CDS.1879 or ERR2230149.contigs.RAST.CDS.2712
   MetaNetX MNXR27675

35. 13-methyl-3-hydroxy-tetra-decanoyl-ACP hydro-lyase, EC 4.2.1.59
   13-methyl-3-hydroxy-tetra-decanoyl-ACP => 13-methyl-trans-tetra-dec-2-enoyl-ACP + H2O  (cytosol)
   MetaNetX MNXR27676

36. 13mtmrs2eACP[c][e]:nad[c]P+ oxidoreductase (A-specific), EC 1.3.1.10
   13-methyl-trans-tetra-dec-2-enoyl-ACP + H+ + NADPH => 13-methyl-tetra-decanoyl-ACP + NADP+  (cytosol)
   MetaNetX MNXR27677

37. 13-methyl-tetra-decanoyl-ACPmalonyl-[acyl-carrier-protein] C-acyltransferase (decarboxylating), EC 2.3.1.41
   13-methyl-tetra-decanoyl-ACP + H+ + Malonyl-[acyl-carrier protein] => 15-methyl-3-oxo-hexa-decanoyl-ACP + acyl carrier protein + CO2  (cytosol)
   Genes: ERR2230149.contigs.RAST.CDS.1880 and ERR2230149.contigs.RAST.CDS.1877
   MetaNetX MNXR47566

38. 15-methyl-3-oxo-hexa-decanoyl-ACPNADP+ oxidoreductase, EC 1.1.1.100
   15-methyl-3-oxo-hexa-decanoyl-ACP + H+ + NADPH <=> 15-methyl-3-hydroxy-hexa-decanoyl-ACP + NADP+  (cytosol)
   Genes: ERR2230149.contigs.RAST.CDS.1705 or ERR2230149.contigs.RAST.CDS.1879 or ERR2230149.contigs.RAST.CDS.2712
   MetaNetX MNXR27679

39. 15-methyl-3-hydroxy-hexa-decanoyl-ACP hydro-lyase, EC 4.2.1.59
   15-methyl-3-hydroxy-hexa-decanoyl-ACP => 15-methyl-trans-hexa-dec-2-enoyl-ACP + H2O  (cytosol)
   MetaNetX MNXR27680

40. 15mtpalm2eACP[c][e]:nad[c]P+ oxidoreductase (A-specific), EC 1.3.1.10
   15-methyl-trans-hexa-dec-2-enoyl-ACP + H+ + NADPH => 15-methyl-hexa-decanoyl-ACP + NADP+  (cytosol)
   MetaNetX MNXR27681

41. 4-methyl-3-oxo-hexanoyl-ACPmalonyl-[acyl-carrier-protein] C-acyltransferase (decarboxylating), EC 2.3.1.41
   2-methylbutanoyl-ACP,2-methylbutyryl-ACP + H+ + Malonyl-[acyl-carrier protein] => 4-methyl-3-oxo-hexanoyl-ACP + acyl carrier protein + CO2  (cytosol)
   Genes: ERR2230149.contigs.RAST.CDS.1877 and ERR2230149.contigs.RAST.CDS.1880
   MetaNetX MNXR47554

42. 4-methyl-3-oxo-hexanoyl-ACPNADP+ oxidoreductase, EC 1.1.1.100
   4-methyl-3-oxo-hexanoyl-ACP + H+ + NADPH <=> 4-methyl-3-hydroxy-hexanoyl-ACP + NADP+  (cytosol)
   Genes: ERR2230149.contigs.RAST.CDS.1879 or ERR2230149.contigs.RAST.CDS.1705 or ERR2230149.contigs.RAST.CDS.2712
   MetaNetX MNXR27634

43. 4-methyl-3-hydroxy-hexanoyl-ACP hydro-lyase, EC 4.2.1.59
   4-methyl-3-hydroxy-hexanoyl-ACP => 4-methyl-trans-hex-2-enoyl-ACP + H2O  (cytosol)
   MetaNetX MNXR27635

44. 4mthex2eACP[c][e]:nad[c]P+ oxidoreductase (A-specific), EC 1.3.1.10
   4-methyl-trans-hex-2-enoyl-ACP + H+ + NADPH => 4-methyl-hexanoyl-ACP + NADP+  (cytosol)
   MetaNetX MNXR27636

45. 4-methyl-hexanoyl-ACPmalonyl-[acyl-carrier-protein] C-acyltransferase (decarboxylating), EC 2.3.1.41
   4-methyl-hexanoyl-ACP + H+ + Malonyl-[acyl-carrier protein] => 6-methyl-3-oxo-octanoyl-ACP + acyl carrier protein + CO2  (cytosol)
   Genes: ERR2230149.contigs.RAST.CDS.1877 and ERR2230149.contigs.RAST.CDS.1880
   MetaNetX MNXR47555

46. 6-methyl-3-oxo-octanoyl-ACPNADP+ oxidoreductase, EC 1.1.1.100
   6-methyl-3-oxo-octanoyl-ACP + H+ + NADPH <=> 6-methyl-3-hydroxy-octanoyl-ACP + NADP+  (cytosol)
   Genes: ERR2230149.contigs.RAST.CDS.2712 or ERR2230149.contigs.RAST.CDS.1879 or ERR2230149.contigs.RAST.CDS.1705
   MetaNetX MNXR27638

47. 6-methyl-3-hydroxy-octanoyl-ACP hydro-lyase, EC 4.2.1.59
   6-methyl-3-hydroxy-octanoyl-ACP => 6-methyl-trans-oct-2-enoyl-ACP + H2O  (cytosol)
   MetaNetX MNXR27639

48. 6mtoct2eACP[c][e]:nad[c]P+ oxidoreductase (A-specific), EC 1.3.1.10
   6-methyl-trans-oct-2-enoyl-ACP + H+ + NADPH => 6-methyl-octanoyl-ACP + NADP+  (cytosol)
   MetaNetX MNXR27640

49. 6-methyl-octanoyl-ACPmalonyl-[acyl-carrier-protein] C-acyltransferase (decarboxylating), EC 2.3.1.41
   6-methyl-octanoyl-ACP + H+ + Malonyl-[acyl-carrier protein] => 8-methyl-3-oxo-decanoyl-ACP + acyl carrier protein + CO2  (cytosol)
   Genes: ERR2230149.contigs.RAST.CDS.1880 and ERR2230149.contigs.RAST.CDS.1877
   MetaNetX MNXR47556

50. 8-methyl-3-oxo-decanoyl-ACPNADP+ oxidoreductase, EC 1.1.1.100
   8-methyl-3-oxo-decanoyl-ACP + H+ + NADPH <=> 8-methyl-3-hydroxy-decanoyl-ACP + NADP+  (cytosol)
   Genes: ERR2230149.contigs.RAST.CDS.1705 or ERR2230149.contigs.RAST.CDS.1879 or ERR2230149.contigs.RAST.CDS.2712
   MetaNetX MNXR27642

51. 8-methyl-3-hydroxy-decanoyl-ACP hydro-lyase, EC 4.2.1.59
   8-methyl-3-hydroxy-decanoyl-ACP => 8-methyl-trans-dec-2-enoyl-ACP + H2O  (cytosol)
   MetaNetX MNXR27643

52. 8mtdec2eACP[c][e]:nad[c]P+ oxidoreductase (A-specific), EC 1.3.1.10
   8-methyl-trans-dec-2-enoyl-ACP + H+ + NADPH => 8-methyl-decanoyl-ACP + NADP+  (cytosol)
   MetaNetX MNXR27644

53. 8-methyl-decanoyl-ACPmalonyl-[acyl-carrier-protein] C-acyltransferase (decarboxylating), EC 2.3.1.41
   8-methyl-decanoyl-ACP + H+ + Malonyl-[acyl-carrier protein] => 10-methyl-3-oxo-dodecanoyl-ACP + acyl carrier protein + CO2  (cytosol)
   Genes: ERR2230149.contigs.RAST.CDS.1880 and ERR2230149.contigs.RAST.CDS.1877
   MetaNetX MNXR47557

54. 10-methyl-3-oxo-dodecanoyl-ACPNADP+ oxidoreductase, EC 1.1.1.100
   10-methyl-3-oxo-dodecanoyl-ACP + H+ + NADPH <=> 10-methyl-3-hydroxy-dodecanoyl-ACP + NADP+  (cytosol)
   Genes: ERR2230149.contigs.RAST.CDS.2712 or ERR2230149.contigs.RAST.CDS.1879 or ERR2230149.contigs.RAST.CDS.1705
   MetaNetX MNXR27646

55. 10-methyl-3-hydroxy-dodecanoyl-ACP hydro-lyase, EC 4.2.1.59
   10-methyl-3-hydroxy-dodecanoyl-ACP => 10-methyl-trans-dodec-2-enoyl-ACP + H2O  (cytosol)
   MetaNetX MNXR27647

56. 10mtddec2eACP[c][e]:nad[c]P+ oxidoreductase (A-specific), EC 1.3.1.10
   10-methyl-trans-dodec-2-enoyl-ACP + H+ + NADPH => 10-methyl-dodecanoyl-ACP + NADP+  (cytosol)
   MetaNetX MNXR27648

57. 10-methyl-dodecanoyl-ACPmalonyl-[acyl-carrier-protein] C-acyltransferase (decarboxylating), EC 2.3.1.41
   10-methyl-dodecanoyl-ACP + H+ + Malonyl-[acyl-carrier protein] => 12-methyl-3-oxo-tetra-decanoyl-ACP + acyl carrier protein + CO2  (cytosol)
   Genes: ERR2230149.contigs.RAST.CDS.1877 and ERR2230149.contigs.RAST.CDS.1880
   MetaNetX MNXR47558

58. 12-methyl-3-oxo-tetra-decanoyl-ACPNADP+ oxidoreductase, EC 1.1.1.100
   12-methyl-3-oxo-tetra-decanoyl-ACP + H+ + NADPH <=> 12-methyl-3-hydroxy-tetra-decanoyl-ACP + NADP+  (cytosol)
   Genes: ERR2230149.contigs.RAST.CDS.1705 or ERR2230149.contigs.RAST.CDS.1879 or ERR2230149.contigs.RAST.CDS.2712
   MetaNetX MNXR27650

59. 12-methyl-3-hydroxy-tetra-decanoyl-ACP hydro-lyase, EC 4.2.1.59
   12-methyl-3-hydroxy-tetra-decanoyl-ACP => 12-methyl-trans-tetra-dec-2-enoyl-ACP + H2O  (cytosol)
   MetaNetX MNXR27651

60. 12mtmrs2eACP[c][e]:nad[c]P+ oxidoreductase (A-specific), EC 1.3.1.10
   12-methyl-trans-tetra-dec-2-enoyl-ACP + H+ + NADPH => 12-methyl-tetra-decanoyl-ACP + NADP+  (cytosol)
   MetaNetX MNXR27652

61. 12-methyl-tetra-decanoyl-ACPmalonyl-[acyl-carrier-protein] C-acyltransferase (decarboxylating), EC 2.3.1.41
   12-methyl-tetra-decanoyl-ACP + H+ + Malonyl-[acyl-carrier protein] => 14-methyl-3-oxo-hexa-decanoyl-ACP + acyl carrier protein + CO2  (cytosol)
   Genes: ERR2230149.contigs.RAST.CDS.1877 and ERR2230149.contigs.RAST.CDS.1880
   MetaNetX MNXR47559

62. 14-methyl-3-oxo-hexa-decanoyl-ACPNADP+ oxidoreductase, EC 1.1.1.100
   14-methyl-3-oxo-hexa-decanoyl-ACP + H+ + NADPH <=> 14-methyl-3-hydroxy-hexa-decanoyl-ACP + NADP+  (cytosol)
   Genes: ERR2230149.contigs.RAST.CDS.1879 or ERR2230149.contigs.RAST.CDS.1705 or ERR2230149.contigs.RAST.CDS.2712
   MetaNetX MNXR27654

63. 14-methyl-3-hydroxy-hexa-decanoyl-ACP hydro-lyase, EC 4.2.1.59
   14-methyl-3-hydroxy-hexa-decanoyl-ACP => 14-methyl-trans-hexa-dec-2-enoyl-ACP + H2O  (cytosol)
   MetaNetX MNXR27655

64. 14mtpalm2eACP[c][e]:nad[c]P+ oxidoreductase (A-specific), EC 1.3.1.10
   14-methyl-trans-hexa-dec-2-enoyl-ACP + H+ + NADPH => 14-methyl-hexa-decanoyl-ACP + NADP+  (cytosol)
   MetaNetX MNXR27656

65. 4-methyl-pentanoyl-ACPmalonyl-[acyl-carrier-protein] C-acyltransferase (decarboxylating), EC 2.3.1.41
   4-methyl-pentanoyl-ACP + H+ + Malonyl-[acyl-carrier protein] => 6-methyl-3-oxo-heptanoyl-ACP + acyl carrier protein + CO2  (cytosol)
   Genes: ERR2230149.contigs.RAST.CDS.1880 and ERR2230149.contigs.RAST.CDS.1877
   MetaNetX MNXR47569

66. 6-methyl-3-oxo-heptanoyl-ACPNADP+ oxidoreductase, EC 1.1.1.100
   6-methyl-3-oxo-heptanoyl-ACP + H+ + NADPH <=> 6-methyl-3-hydroxy-heptanoyl-ACP + NADP+  (cytosol)
   Genes: ERR2230149.contigs.RAST.CDS.1879 or ERR2230149.contigs.RAST.CDS.1705 or ERR2230149.contigs.RAST.CDS.2712
   MetaNetX MNXR27688

67. 3-oxoacyl-[acyl-carrier-protein] synthase (n-C6:0), EC 2.3.1.41
   Butyryl-ACP (n-C4:0ACP) + H+ + Malonyl-[acyl-carrier protein] => 3-Oxohexanoyl-[acyl-carrier protein] + acyl carrier protein + CO2  (cytosol)
   Genes: ERR2230149.contigs.RAST.CDS.1877 and ERR2230149.contigs.RAST.CDS.1880
   MetaNetX MNXR81385

68. 3-oxoacyl-[acyl-carrier-protein] reductase (n-C6:0), EC 1.1.1.100
   3-Oxohexanoyl-[acyl-carrier protein] + H+ + NADPH <=> (R)-3-Hydroxyhexanoyl-[acyl-carrier protein] + NADP+  (cytosol)
   Genes: ERR2230149.contigs.RAST.CDS.1705 or ERR2230149.contigs.RAST.CDS.1879 or ERR2230149.contigs.RAST.CDS.2712
   MetaNetX MNXR68190

69. 6-methyl-heptanoyl-ACPmalonyl-[acyl-carrier-protein] C-acyltransferase (decarboxylating), EC 2.3.1.41
   6-methyl-heptanoyl-ACP + H+ + Malonyl-[acyl-carrier protein] => 8-methyl-3-oxo-nonanoyl-ACP + acyl carrier protein + CO2  (cytosol)
   Genes: ERR2230149.contigs.RAST.CDS.1877 and ERR2230149.contigs.RAST.CDS.1880
   MetaNetX MNXR47570

70. 8-methyl-3-oxo-nonanoyl-ACPNADP+ oxidoreductase, EC 1.1.1.100
   8-methyl-3-oxo-nonanoyl-ACP + H+ + NADPH <=> 8-methyl-3-hydroxy-nonanoyl-ACP + NADP+  (cytosol)
   Genes: ERR2230149.contigs.RAST.CDS.1705 or ERR2230149.contigs.RAST.CDS.1879 or ERR2230149.contigs.RAST.CDS.2712
   MetaNetX MNXR27692

71. 3-oxoacyl-[acyl-carrier-protein] synthase (n-C8:0), EC 2.3.1.41
   H+ + Hexanoyl-ACP (n-C6:0ACP) + Malonyl-[acyl-carrier protein] => 3-Oxooctanoyl-[acyl-carrier protein] + acyl carrier protein + CO2  (cytosol)
   Genes: ERR2230149.contigs.RAST.CDS.1880 and ERR2230149.contigs.RAST.CDS.1877
   MetaNetX MNXR81386

72. 3-oxoacyl-[acyl-carrier-protein] reductase (n-C8:0), EC 1.1.1.100
   3-Oxooctanoyl-[acyl-carrier protein] + H+ + NADPH <=> (R)-3-Hydroxyoctanoyl-[acyl-carrier protein] + NADP+  (cytosol)
   Genes: ERR2230149.contigs.RAST.CDS.2712 or ERR2230149.contigs.RAST.CDS.1705 or ERR2230149.contigs.RAST.CDS.1879
   MetaNetX MNXR68191

73. 8-methyl-nonanoyl-ACPmalonyl-[acyl-carrier-protein] C-acyltransferase (decarboxylating), EC 2.3.1.41
   8-methyl-nonanoyl-ACP + H+ + Malonyl-[acyl-carrier protein] => 10-methyl-3-oxo-undecanoyl-ACP + acyl carrier protein + CO2  (cytosol)
   Genes: ERR2230149.contigs.RAST.CDS.1880 and ERR2230149.contigs.RAST.CDS.1877
   MetaNetX MNXR47571

74. 10-methyl-3-oxo-undecanoyl-ACPNADP+ oxidoreductase, EC 1.1.1.100
   10-methyl-3-oxo-undecanoyl-ACP + H+ + NADPH <=> 10-methyl-3-hydroxy-undecanoyl-ACP + NADP+  (cytosol)
   Genes: ERR2230149.contigs.RAST.CDS.1879 or ERR2230149.contigs.RAST.CDS.1705 or ERR2230149.contigs.RAST.CDS.2712
   MetaNetX MNXR27696

75. 3-hydroxyacyl-CoA ((R)-3-hydroxybutanoyl-CoA), EC 4.2.1.55
   (R)-3-hydroxybutanoyl-CoA(4-) <=> crotonoyl-CoA(4-) + H2O  (cytosol)
   Genes: ERR2230149.contigs.RAST.CDS.452 or ERR2230149.contigs.RAST.CDS.493
   MetaNetX MNXR154

76. 3-hydroxyacyl-CoA dehydrogenase (acetoacetyl-CoA), EC 1.1.1.35
   Acetoacetyl-CoA + H+ + NADH <=> (S)-3-hydroxybutanoyl-CoA(4-) + NAD+  (cytosol)
   Genes: unknown gene and ERR2230149.contigs.RAST.CDS.448
   MetaNetX MNXR2899

77. 3-hydroxyacyl-CoA dehydrogenase (3-oxohexanoyl-CoA), EC 1.1.1.35
   3-Oxohexanoyl-CoA + H+ + NADH <=> (S)-3-Hydroxyhexanoyl-CoA + NAD+  (cytosol)
   Genes: unknown gene and ERR2230149.contigs.RAST.CDS.448
   MetaNetX MNXR2901

78. 3-hydroxyacyl-CoA dehydrogenase (3-oxooctanoyl-CoA), EC 1.1.1.35
   3-Oxooctanoyl-CoA + H+ + NADH <=> (S)-3-Hydroxyoctanoyl-CoA + NAD+  (cytosol)
   Genes: ERR2230149.contigs.RAST.CDS.448 and unknown gene
   MetaNetX MNXR2902

79. 3-hydroxyacyl-CoA dehydrogenase (3-oxodecanoyl-CoA), EC 1.1.1.35
   3-Oxodecanoyl-CoA + H+ + NADH <=> (S)-3-Hydroxydecanoyl-CoA + NAD+  (cytosol)
   Genes: ERR2230149.contigs.RAST.CDS.448 and unknown gene
   MetaNetX MNXR2903

80. 3-hydroxyacyl-CoA dehydrogenase (3-oxododecanoyl-CoA), EC 1.1.1.35
   3-Oxododecanoyl-CoA + H+ + NADH <=> (S)-3-Hydroxydodecanoyl-CoA + NAD+  (cytosol)
   Genes: ERR2230149.contigs.RAST.CDS.448 and unknown gene
   MetaNetX MNXR2904

81. 3-hydroxyacyl-CoA dehydrogenase (3-oxotetradecanoyl-CoA), EC 1.1.1.35
   3-Oxotetradecanoyl-CoA + H+ + NADH <=> (S)-3-Hydroxytetradecanoyl-CoA + NAD+  (cytosol)
   Genes: unknown gene and ERR2230149.contigs.RAST.CDS.448
   MetaNetX MNXR2905

82. 3-hydroxyacyl-CoA dehydrogenase (3-oxohexadecanoyl-CoA), EC 1.1.1.35
   3-oxopalmitoyl-CoA(4-) + H+ + NADH <=> (S)-3-Hydroxyhexadecanoyl-CoA + NAD+  (cytosol)
   Genes: unknown gene and ERR2230149.contigs.RAST.CDS.448
   MetaNetX MNXR2906

83. 3-hydroxyacyl-CoA dehydrogenase (2-Methylacetoacetyl-CoA), EC 1.1.1.35
   (2S,3S)-3-hydroxy-2-methylbutanoyl-CoA(4-) + NAD+ <=> 2-methylacetoacetyl-CoA(4-) + H+ + NADH  (cytosol)
   Genes: unknown gene and ERR2230149.contigs.RAST.CDS.448
   MetaNetX MNXR2909

84. 3-hydroxyadipyl-CoA dehydrogenase (NADH), EC 1.1.1.35
   (3S)-3-Hydroxyadipyl-CoA + NAD+ => H+ + NADH + 3-Oxoadipyl-CoA  (cytosol)
   Genes: unknown gene and ERR2230149.contigs.RAST.CDS.448
   MetaNetX MNXR60328

85. beta-ketoacyl-ACP synthase, EC 2.3.1.41
   Acetyl-ACP + H+ + Malonyl-[acyl-carrier protein] => acyl carrier protein + Acetoacetyl-ACP + CO2  (cytosol)
   Genes: ERR2230149.contigs.RAST.CDS.1877 and ERR2230149.contigs.RAST.CDS.1880
   MetaNetX MNXR83172

86. 3-oxoacyl-[acyl-carrier-protein] reductase (n-C4:0), EC 1.1.1.100
   Acetoacetyl-ACP + H+ + NADPH <=> (3R)-3-Hydroxyacyl-[acyl-carrier protein] + NADP+  (cytosol)
   Genes: ERR2230149.contigs.RAST.CDS.1705 or ERR2230149.contigs.RAST.CDS.1879 or ERR2230149.contigs.RAST.CDS.2712
   MetaNetX MNXR74285

87. Fatty acid biosynthesis (n-C18:0)
   Acetoacetyl-ACP + 23 H+ + 7 Malonyl-[acyl-carrier protein] + 16 NADPH => 7 acyl carrier protein + 7 CO2 + 8 H2O + 16 NADP+ + Octadecanoyl-ACP (n-C18:0ACP)  (cytosol)

Genes: ERR2230149.contigs.RAST.CDS.1879, ERR2230149.contigs.RAST.CDS.1705, ERR2230149.contigs.RAST.CDS.2712, ERR2230149.contigs.RAST.CDS.1880, ERR2230149.contigs.RAST.CDS.1877, ERR2230149.contigs.RAST.CDS.452, ERR2230149.contigs.RAST.CDS.493, ERR2230149.contigs.RAST.CDS.448